# De Novo Triacylglycerol Biosynthesis TG(i-24:0/8:0/19:0) (PW167647)

Organism: Bos taurus
Category: Metabolic
Propagated by homology from PW043710

## Description
A triglyceride (TG, triacylglycerol, TAG, or triacylglyceride) is an ester derived from glycerol and three fatty acids. Triglycerides are the main constituents of body fat in humans and other animals, as well as vegetable fat. They are also present in the blood to enable the bidirectional transference of adipose fat and blood glucose from the liver, and are a major component of human skin oils. (Wikipedia) De novo biosynthesis of triglycerides is also known as the phosphatidic acid pathway, and it is mainly associated with the liver and adipose tissue. All membrane-localized enzymes are coloured dark green in the image. First, dihydroxyacetone phosphate (or glycerone phosphate) from glycolysis is used by the cytosolic enzyme glycerol-3-phosphate dehydrogenase [NAD(+)] to synthesize sn-glycerol 3-phosphate. Second, the mitochondrial outer membrane enzyme glycerol-3-phosphate acyltransferase esterifies an acyl-group to the sn-1 position of sn-glycerol 3-phosphate to form 1-acyl-sn-glycerol 3-phosphate (lysophosphatidic acid or LPA). The next three steps are localized to the endoplasmic reticulum membrane. The enzyme 1-acyl-sn-glycerol-3-phosphate acyltransferase converts LPA into phosphatidic acid (1,2-diacyl-sn-glycerol 3-phosphate) by esterifying an acyl-group to the sn-2 position of the glycerol backbone. Next, magnesium-dependent phosphatidate phosphatase catalyzes the conversion of phosphatidic acid into diacylglycerol. Last, the enzyme diacylglycerol O-acyltransferase synthesizes triacylglycerol from diacylglycerol and a fatty acyl-CoA.

## Reactions among these elements
1. Dihydroxyacetone phosphate + NADH => Glycerol 3-phosphate + NAD; enzyme: Glycerol-3-phosphate dehydrogenase [NAD(+)], cytoplasmic (GPD1)
2. Isotetracosanoyl-CoA + Glycerol 3-phosphate => Coenzyme A + LysoPA(i-24:0/0:0); enzyme: Glycerol-3-phosphate acyltransferase (GNPAT)
3. LysoPA(i-24:0/0:0) + Octanoyl-CoA => Coenzyme A + PA(i-24:0/8:0); enzyme: 1-Acyl-sn-glycerol-3-phosphate acyltransferase
4. PA(i-24:0/8:0) + Water => DG(i-24:0/8:0/0:0) + Phosphate; enzyme: Phosphatidate phosphatase
5. DG(i-24:0/8:0/0:0) + Nonadecanoyl-CoA => TG(i-24:0/8:0/19:0) + Coenzyme A; enzyme: Diacylglycerol O-acyltransferase

## Proteins
Glycerol-3-phosphate dehydrogenase [NAD(+)], cytoplasmic (GPD1, Q5EA88)

## Metabolites
Coenzyme A; DG(i-24:0/8:0/0:0); Dihydroxyacetone phosphate; Glycerol 3-phosphate; Hydrogen Ion; Isotetracosanoyl-CoA; LysoPA(i-24:0/0:0); NAD; NADH; Nonadecanoyl-CoA; Octanoyl-CoA; PA(i-24:0/8:0); Phosphate; TG(i-24:0/8:0/19:0); Water